Psychrobacter_sp__A19_bc63__testmultiplegenomes_RAST_fbamodel_SEED_model (TheMEMOLab/SalmonMicrobialGenomeAtlas_SMGA): Thiamine metabolism
Organism: Psychrobacter sp.
8 reactions and 6 genes.
The model file names no subsystems; reactions are grouped by the subsystem or pathway that their identifiers have in BiGG, VMH, KEGG or MetaCyc, so a group may be only a fragment of its pathway.

1. ATP:4-amino-5-hydroxymethyl-2-methylpyrimidine 5-phosphotransferase, EC 2.7.1.49
   ATP + Toxopyrimidine -> ADP + H+ + 4-Amino-5-phosphomethyl-2-methylpyrimidine  (cytosol_0)
   Genes: Psychrobacter_sp._A19_bc63__testmultiplegenomes.RAST.CDS.113

2. ATP:4-amino-2-methyl-5-phosphomethylpyrimidine phosphotransferase, EC 2.7.4.7
   ATP + H+ + 4-Amino-5-phosphomethyl-2-methylpyrimidine -> ADP + 4-Amino-2-methyl-5-diphosphomethylpyrimidine  (cytosol_0)
   Genes: Psychrobacter_sp._A19_bc63__testmultiplegenomes.RAST.CDS.113

3. 2 methyl 4 amino 5 hydroxymethylpyrimidine diphosphate 4 methyl 5 2 phosphoethyl thiazole 2 methyl 4 aminopyridine 5 methenyltransferase, EC 2.5.1.3
   4-Methyl-5--2-phosphoethyl-thiazole + 4-Amino-2-methyl-5-diphosphomethylpyrimidine -> PPi + Thiamine phosphate  (cytosol_0)
   Genes: Psychrobacter_sp._A19_bc63__testmultiplegenomes.RAST.CDS.1021

4. ATP:thiamin-phosphate phosphotransferase, EC 2.7.4.16
   ATP + H+ + Thiamine phosphate -> ADP + TPP  (cytosol_0)
   Genes: Psychrobacter_sp._A19_bc63__testmultiplegenomes.RAST.CDS.3318

5. thiamine phosphate diphosphorylase, EC 2.5.1.3
   2 H+ + 4-Amino-2-methyl-5-diphosphomethylpyrimidine + 2-(2-Carboxy-4-methylthiazol-5-yl)ethyl phosphate -> CO2 + PPi + Thiamine phosphate  (cytosol_0)
   Genes: Psychrobacter_sp._A19_bc63__testmultiplegenomes.RAST.CDS.1021

6. thiC gene name, EC 4.1.99.17
   S-Adenosyl-L-methionine + AIR <-> Formate + L-Methionine + H+ + CO + 4-Amino-5-phosphomethyl-2-methylpyrimidine + 5'-Deoxyadenosine  (cytosol_0)
   Genes: Psychrobacter_sp._A19_bc63__testmultiplegenomes.RAST.CDS.3660 or Psychrobacter_sp._A19_bc63__testmultiplegenomes.RAST.CDS.3659

7. 1-Deoxy-D-xylulose-5-phosphate pyruvate-lyase (carboxylating), EC 2.2.1.7
   Pyruvate + H+ + Glyceraldehyde3-phosphate -> CO2 + 1-deoxy-D-xylulose5-phosphate  (cytosol_0)
   Genes: Psychrobacter_sp._A19_bc63__testmultiplegenomes.RAST.CDS.212

8. ATP thiamine diphosphotransferase, EC 2.7.6.2
   Thiamin + ATP -> AMP + H+ + TPP  (cytosol_0)
   Genes: unknown gene

Genes: Psychrobacter_sp._A19_bc63__testmultiplegenomes.RAST.CDS.1021, Psychrobacter_sp._A19_bc63__testmultiplegenomes.RAST.CDS.113, Psychrobacter_sp._A19_bc63__testmultiplegenomes.RAST.CDS.212, Psychrobacter_sp._A19_bc63__testmultiplegenomes.RAST.CDS.3318, Psychrobacter_sp._A19_bc63__testmultiplegenomes.RAST.CDS.3660, Psychrobacter_sp._A19_bc63__testmultiplegenomes.RAST.CDS.3659